A KEGG organism pathway
Organism: Rhodococcus erythropolis BG43 (Prokaryotes > Bacteria > Actinomycetota > Rhodococcus)
Genes are placed on KEGG's reference pathway by orthology. The organism may not use every step.
Only part of this genome's gene assignments is listed here.

Reaction sequence 1
Step 1: Palmitoyl-CoA => trans-Hexadec-2-enoyl-CoA. Palmitoyl-CoA + FAD <=> trans-Hexadec-2-enoyl-CoA + FADH2 (R01279, EC 1.3.3.6, 1.3.8.7, 1.3.8.8). Catalysed by acyl-CoA oxidase: XU06_08180; acyl-CoA dehydrogenase: XU06_01055, XU06_02250, XU06_08645, XU06_10960, XU06_12215, XU06_20325, XU06_22105, XU06_23620, XU06_23750, XU06_23775, XU06_23790, XU06_25225, XU06_26430, XU06_28010, XU06_29560; long-chain-acyl-CoA dehydrogenase: XU06_12985, XU06_24980, XU06_27955.
Step 2: trans-Hexadec-2-enoyl-CoA <=> (S)-3-Hydroxyhexadecanoyl-CoA. (S)-3-Hydroxyhexadecanoyl-CoA <=> trans-Hexadec-2-enoyl-CoA + H2O (R04738, EC 4.2.1.17). Catalysed by enoyl-CoA hydratase: XU06_11285, XU06_18540; 3-hydroxyacyl-CoA dehydrogenase / enoyl-CoA hydratase / 3-hydroxybutyryl-CoA epimerase: XU06_02070.
Step 3: (S)-3-Hydroxyhexadecanoyl-CoA <=> 3-Oxopalmitoyl-CoA. (S)-3-Hydroxyhexadecanoyl-CoA + NAD+ <=> 3-Oxopalmitoyl-CoA + NADH + H+ (R04737, EC 1.1.1.35). Catalysed by 3-hydroxyacyl-CoA dehydrogenase: XU06_27330; 3-hydroxyacyl-CoA dehydrogenase / enoyl-CoA hydratase / 3-hydroxybutyryl-CoA epimerase: XU06_02070.
Step 4: 3-Oxopalmitoyl-CoA <=> Tetradecanoyl-CoA + Acetyl-CoA. Tetradecanoyl-CoA + Acetyl-CoA <=> CoA + 3-Oxopalmitoyl-CoA (R03991, EC 2.3.1.16). Catalysed by acetyl-CoA acyltransferase: XU06_04200, XU06_04365, XU06_24605, XU06_26395, XU06_00730, XU06_06965, XU06_13315, XU06_23710, XU06_23755, XU06_24595, XU06_24990, XU06_27115, XU06_29550.
Step 5: Tetradecanoyl-CoA => trans-Tetradec-2-enoyl-CoA. Tetradecanoyl-CoA + FAD <=> trans-Tetradec-2-enoyl-CoA + FADH2 (R03990, EC 1.3.3.6, 1.3.8.7, 1.3.8.8). Catalysed by acyl-CoA oxidase: XU06_08180; acyl-CoA dehydrogenase: XU06_01055, XU06_02250, XU06_08645, XU06_10960, XU06_12215, XU06_20325, XU06_22105, XU06_23620, XU06_23750, XU06_23775, XU06_23790, XU06_25225, XU06_26430, XU06_28010, XU06_29560; long-chain-acyl-CoA dehydrogenase: XU06_12985, XU06_24980, XU06_27955.
Step 6: trans-Tetradec-2-enoyl-CoA <=> (S)-3-Hydroxytetradecanoyl-CoA. (S)-3-Hydroxytetradecanoyl-CoA <=> trans-Tetradec-2-enoyl-CoA + H2O (R04740, EC 4.2.1.17). Catalysed by enoyl-CoA hydratase: XU06_11285, XU06_18540; 3-hydroxyacyl-CoA dehydrogenase / enoyl-CoA hydratase / 3-hydroxybutyryl-CoA epimerase: XU06_02070.
Step 7: (S)-3-Hydroxytetradecanoyl-CoA <=> 3-Oxotetradecanoyl-CoA. (S)-3-Hydroxytetradecanoyl-CoA + NAD+ <=> 3-Oxotetradecanoyl-CoA + NADH (R04739, EC 1.1.1.35). Catalysed by 3-hydroxyacyl-CoA dehydrogenase: XU06_27330; 3-hydroxyacyl-CoA dehydrogenase / enoyl-CoA hydratase / 3-hydroxybutyryl-CoA epimerase: XU06_02070.
Step 8: 3-Oxotetradecanoyl-CoA <=> Lauroyl-CoA + Acetyl-CoA. Lauroyl-CoA + Acetyl-CoA <=> CoA + 3-Oxotetradecanoyl-CoA (R03858, EC 2.3.1.16). Catalysed by acetyl-CoA acyltransferase: XU06_04200, XU06_04365, XU06_24605, XU06_26395, XU06_00730, XU06_06965, XU06_13315, XU06_23710, XU06_23755, XU06_24595, XU06_24990, XU06_27115, XU06_29550.
Step 9: Lauroyl-CoA => 2-trans-Dodecenoyl-CoA. Lauroyl-CoA + FAD <=> 2-trans-Dodecenoyl-CoA + FADH2 (R03857, EC 1.3.3.6, 1.3.8.7, 1.3.8.8). Catalysed by acyl-CoA oxidase: XU06_08180; acyl-CoA dehydrogenase: XU06_01055, XU06_02250, XU06_08645, XU06_10960, XU06_12215, XU06_20325, XU06_22105, XU06_23620, XU06_23750, XU06_23775, XU06_23790, XU06_25225, XU06_26430, XU06_28010, XU06_29560; long-chain-acyl-CoA dehydrogenase: XU06_12985, XU06_24980, XU06_27955.
Step 10: 2-trans-Dodecenoyl-CoA <=> (S)-3-Hydroxydodecanoyl-CoA. (S)-3-Hydroxydodecanoyl-CoA <=> 2-trans-Dodecenoyl-CoA + H2O (R04170, EC 4.2.1.17). Catalysed by enoyl-CoA hydratase: XU06_11285, XU06_18540; 3-hydroxyacyl-CoA dehydrogenase / enoyl-CoA hydratase / 3-hydroxybutyryl-CoA epimerase: XU06_02070.
Step 11: (S)-3-Hydroxydodecanoyl-CoA <=> 3-Oxododecanoyl-CoA. (S)-3-Hydroxydodecanoyl-CoA + NAD+ <=> 3-Oxododecanoyl-CoA + NADH + H+ (R04741, EC 1.1.1.35). Catalysed by 3-hydroxyacyl-CoA dehydrogenase: XU06_27330; 3-hydroxyacyl-CoA dehydrogenase / enoyl-CoA hydratase / 3-hydroxybutyryl-CoA epimerase: XU06_02070.
Step 12: 3-Oxododecanoyl-CoA <=> Decanoyl-CoA + Acetyl-CoA. Decanoyl-CoA + Acetyl-CoA <=> CoA + 3-Oxododecanoyl-CoA (R04742, EC 2.3.1.16). Catalysed by acetyl-CoA acyltransferase: XU06_04200, XU06_04365, XU06_24605, XU06_26395, XU06_00730, XU06_06965, XU06_13315, XU06_23710, XU06_23755, XU06_24595, XU06_24990, XU06_27115, XU06_29550.
Step 13: Decanoyl-CoA => trans-Dec-2-enoyl-CoA. Decanoyl-CoA + FAD <=> trans-Dec-2-enoyl-CoA + FADH2 (R04754, EC 1.3.3.6, 1.3.8.7, 1.3.8.8). Catalysed by acyl-CoA oxidase: XU06_08180; acyl-CoA dehydrogenase: XU06_01055, XU06_02250, XU06_08645, XU06_10960, XU06_12215, XU06_20325, XU06_22105, XU06_23620, XU06_23750, XU06_23775, XU06_23790, XU06_25225, XU06_26430, XU06_28010, XU06_29560; long-chain-acyl-CoA dehydrogenase: XU06_12985, XU06_24980, XU06_27955.
Step 14: trans-Dec-2-enoyl-CoA <=> (S)-Hydroxydecanoyl-CoA. (S)-Hydroxydecanoyl-CoA <=> trans-Dec-2-enoyl-CoA + H2O (R04744, EC 4.2.1.17). Catalysed by enoyl-CoA hydratase: XU06_11285, XU06_18540; 3-hydroxyacyl-CoA dehydrogenase / enoyl-CoA hydratase / 3-hydroxybutyryl-CoA epimerase: XU06_02070.
Step 15: (S)-Hydroxydecanoyl-CoA <=> 3-Oxodecanoyl-CoA. (S)-Hydroxydecanoyl-CoA + NAD+ <=> 3-Oxodecanoyl-CoA + NADH + H+ (R04743, EC 1.1.1.35). Catalysed by 3-hydroxyacyl-CoA dehydrogenase: XU06_27330.
Step 16: 3-Oxodecanoyl-CoA <=> Octanoyl-CoA + Acetyl-CoA. Octanoyl-CoA + Acetyl-CoA <=> CoA + 3-Oxodecanoyl-CoA (R03778, EC 2.3.1.16). Catalysed by acetyl-CoA acyltransferase: XU06_04200, XU06_04365, XU06_24605, XU06_26395, XU06_00730, XU06_06965, XU06_13315, XU06_23710, XU06_23755, XU06_24595, XU06_24990, XU06_27115, XU06_29550.
Step 17: Octanoyl-CoA => trans-Oct-2-enoyl-CoA. Octanoyl-CoA + FAD <=> trans-Oct-2-enoyl-CoA + FADH2 (R03777, EC 1.3.3.6, 1.3.8.7, 1.3.8.8). Catalysed by acyl-CoA oxidase: XU06_08180; acyl-CoA dehydrogenase: XU06_01055, XU06_02250, XU06_08645, XU06_10960, XU06_12215, XU06_20325, XU06_22105, XU06_23620, XU06_23750, XU06_23775, XU06_23790, XU06_25225, XU06_26430, XU06_28010, XU06_29560; long-chain-acyl-CoA dehydrogenase: XU06_12985, XU06_24980, XU06_27955.
Step 18: trans-Oct-2-enoyl-CoA <=> (S)-3-Hydroxyoctanoyl-CoA. (S)-3-Hydroxyoctanoyl-CoA <=> trans-Oct-2-enoyl-CoA + H2O (R04746, EC 4.2.1.17). Catalysed by enoyl-CoA hydratase: XU06_11285, XU06_18540; 3-hydroxyacyl-CoA dehydrogenase / enoyl-CoA hydratase / 3-hydroxybutyryl-CoA epimerase: XU06_02070.
Step 19: (S)-3-Hydroxyoctanoyl-CoA <=> 3-Oxooctanoyl-CoA. (S)-3-Hydroxyoctanoyl-CoA + NAD+ <=> 3-Oxooctanoyl-CoA + NADH + H+ (R04745, EC 1.1.1.35). Catalysed by 3-hydroxyacyl-CoA dehydrogenase: XU06_27330; 3-hydroxyacyl-CoA dehydrogenase / enoyl-CoA hydratase / 3-hydroxybutyryl-CoA epimerase: XU06_02070.
Step 20: 3-Oxooctanoyl-CoA <=> Hexanoyl-CoA + Acetyl-CoA. Hexanoyl-CoA + Acetyl-CoA <=> CoA + 3-Oxooctanoyl-CoA (R04747, EC 2.3.1.16). Catalysed by acetyl-CoA acyltransferase: XU06_04200, XU06_04365, XU06_24605, XU06_26395, XU06_00730, XU06_06965, XU06_13315, XU06_23710, XU06_23755, XU06_24595, XU06_24990, XU06_27115, XU06_29550.
Step 21: Hexanoyl-CoA => trans-Hex-2-enoyl-CoA. Hexanoyl-CoA + FAD <=> trans-Hex-2-enoyl-CoA + FADH2 (R04751, EC 1.3.3.6, 1.3.8.7, 1.3.8.8). Catalysed by acyl-CoA oxidase: XU06_08180; acyl-CoA dehydrogenase: XU06_01055, XU06_02250, XU06_08645, XU06_10960, XU06_12215, XU06_20325, XU06_22105, XU06_23620, XU06_23750, XU06_23775, XU06_23790, XU06_25225, XU06_26430, XU06_28010, XU06_29560; long-chain-acyl-CoA dehydrogenase: XU06_12985, XU06_24980, XU06_27955.
Step 22: trans-Hex-2-enoyl-CoA <=> (S)-Hydroxyhexanoyl-CoA. (S)-Hydroxyhexanoyl-CoA <=> trans-Hex-2-enoyl-CoA + H2O (R04749, EC 4.2.1.17). Catalysed by enoyl-CoA hydratase: XU06_11285, XU06_18540; 3-hydroxyacyl-CoA dehydrogenase / enoyl-CoA hydratase / 3-hydroxybutyryl-CoA epimerase: XU06_02070.
Step 23: (S)-Hydroxyhexanoyl-CoA <=> 3-Oxohexanoyl-CoA. (S)-Hydroxyhexanoyl-CoA + NAD+ <=> 3-Oxohexanoyl-CoA + NADH + H+ (R04748, EC 1.1.1.35). Catalysed by 3-hydroxyacyl-CoA dehydrogenase: XU06_27330; 3-hydroxyacyl-CoA dehydrogenase / enoyl-CoA hydratase / 3-hydroxybutyryl-CoA epimerase: XU06_02070.
Step 24: 3-Oxohexanoyl-CoA <=> Butanoyl-CoA + Acetyl-CoA. Acetyl-CoA + Butanoyl-CoA <=> CoA + 3-Oxohexanoyl-CoA (R01177, EC 2.3.1.16, 2.3.1.9). Catalysed by acetyl-CoA C-acetyltransferase: XU06_01050, XU06_02065, XU06_02165, XU06_04200, XU06_04365, XU06_04390, XU06_05325, XU06_05760, XU06_18240, XU06_20135, XU06_20555, XU06_21305, XU06_21310, XU06_24605, XU06_24945, XU06_25060, XU06_25480, XU06_26395; acetyl-CoA acyltransferase: XU06_04200, XU06_04365, XU06_24605, XU06_26395, XU06_00730, XU06_06965, XU06_13315, XU06_23710, XU06_23755, XU06_24595, XU06_24990, XU06_27115, XU06_29550.
Step 25: Butanoyl-CoA => Crotonoyl-CoA. Butanoyl-CoA + FAD <=> FADH2 + Crotonoyl-CoA (R01175, EC 1.3.3.6, 1.3.8.7). Catalysed by acyl-CoA oxidase: XU06_08180; acyl-CoA dehydrogenase: XU06_01055, XU06_02250, XU06_08645, XU06_10960, XU06_12215, XU06_20325, XU06_22105, XU06_23620, XU06_23750, XU06_23775, XU06_23790, XU06_25225, XU06_26430, XU06_28010, XU06_29560.
Step 26: Crotonoyl-CoA <=> (S)-3-Hydroxybutanoyl-CoA. (S)-3-Hydroxybutanoyl-CoA <=> Crotonoyl-CoA + H2O (R03026, EC 4.2.1.17). Catalysed by enoyl-CoA hydratase: XU06_11285, XU06_18540; 3-hydroxyacyl-CoA dehydrogenase / enoyl-CoA hydratase / 3-hydroxybutyryl-CoA epimerase: XU06_02070.
Step 27: (S)-3-Hydroxybutanoyl-CoA <=> Acetoacetyl-CoA. (S)-3-Hydroxybutanoyl-CoA + NAD+ <=> Acetoacetyl-CoA + NADH + H+ (R01975, EC 1.1.1.35). Catalysed by 3-hydroxyacyl-CoA dehydrogenase: XU06_27330; 3-hydroxyacyl-CoA dehydrogenase / enoyl-CoA hydratase / 3-hydroxybutyryl-CoA epimerase: XU06_02070.
Step 28: Acetoacetyl-CoA <=> Acetyl-CoA. 2 Acetyl-CoA <=> CoA + Acetoacetyl-CoA (R00238, EC 2.3.1.16, 2.3.1.9). Catalysed by acetyl-CoA C-acetyltransferase: XU06_01050, XU06_02065, XU06_02165, XU06_04200, XU06_04365, XU06_04390, XU06_05325, XU06_05760, XU06_18240, XU06_20135, XU06_20555, XU06_21305, XU06_21310, XU06_24605, XU06_24945, XU06_25060, XU06_25480, XU06_26395; acetyl-CoA acyltransferase: XU06_04200, XU06_04365, XU06_24605, XU06_26395, XU06_00730, XU06_06965, XU06_13315, XU06_23710, XU06_23755, XU06_24595, XU06_24990, XU06_27115, XU06_29550.

Further reactions
* Hexadecanoic acid <=> Palmitoyl-CoA. ATP + Hexadecanoic acid + CoA <=> AMP + Palmitoyl-CoA + Diphosphate (R01280, EC 6.2.1.3). Catalysed by long-chain-fatty-acid---CoA ligase: XU06_00445, XU06_00635, XU06_01705, XU06_02030, XU06_16655, XU06_18880, XU06_19280, XU06_23695, XU06_23760, XU06_25000, XU06_26455, XU06_26480, XU06_26885, XU06_31855.
* (S)-3-Hydroxybutanoyl-CoA <=> (R)-3-Hydroxybutanoyl-CoA (R03276, EC 5.1.2.3). Catalysed by 3-hydroxyacyl-CoA dehydrogenase / enoyl-CoA hydratase / 3-hydroxybutyryl-CoA epimerase: XU06_02070.
* Glutaryl-CoA => Crotonoyl-CoA. Glutaryl-CoA + FAD <=> FADH2 + Crotonoyl-CoA + CO2 (R02487, EC 1.3.8.6). Catalysed by glutaryl-CoA dehydrogenase: XU06_23380, XU06_30425.
* Primary alcohol <=> Aldehyde. Primary alcohol + NAD+ <=> Aldehyde + NADH + H+ (R00623, EC 1.1.1.1). Catalysed by S-(hydroxymethyl)glutathione dehydrogenase / alcohol dehydrogenase: XU06_17125; alcohol dehydrogenase, propanol-preferring: XU06_11420, XU06_27415.
* Aldehyde <=> Fatty acid. Aldehyde + NAD+ + H2O <=> Fatty acid + NADH + H+ (R00631, EC 1.2.1.3). Catalysed by aldehyde dehydrogenase (NAD+): XU06_02720, XU06_05240, XU06_15820, XU06_23795, XU06_29510.
* Fatty acid => omega-Hydroxy fatty acid. Fatty acid + Oxygen + 2 Reduced rubredoxin + 2 H+ <=> omega-Hydroxy fatty acid + 2 Oxidized rubredoxin + H2O (R01347, EC 1.14.15.3). Catalysed by alkane 1-monooxygenase: XU06_03870, XU06_10555, XU06_11480, XU06_26275.
* Oxidized rubredoxin => Reduced rubredoxin. 2 Reduced rubredoxin + NAD+ + H+ <=> 2 Oxidized rubredoxin + NADH (R02000, EC 1.18.1.3). Catalysed by 3-phenylpropionate/trans-cinnamate dioxygenase ferredoxin reductase component: XU06_03885, XU06_17870, XU06_30725, XU06_31870.
* Reduced rubredoxin + Alkane => Primary alcohol + Oxidized rubredoxin. Alkane + 2 Reduced rubredoxin + Oxygen + 2 H+ <=> 2 Oxidized rubredoxin + Primary alcohol + H2O (R02281, EC 1.14.15.3). Catalysed by alkane 1-monooxygenase: XU06_03870, XU06_10555, XU06_11480, XU06_26275.

The pathway described above: Fatty acid degradation - Rhodococcus erythropolis BG43
KEGG pathway reb00071
Class: Metabolism > Lipid metabolism

Modules complete in this genome
* beta-Oxidation, acyl-CoA synthesis (M00086)
* beta-Oxidation (M00087)
